# Biosynthesis of amino acids - Salmonella enterica subsp. enterica serovar Heidelberg SL476
KEGG pathway seh01230
Organism: Salmonella enterica subsp. enterica serovar Heidelberg SL476 (Prokaryotes > Bacteria > Enterobacteria > Salmonella)
Projected from a reference pathway through KEGG orthologs, so not all of it need apply to this organism.
Class: Pathway map

Valine/isoleucine biosynthesis, pyruvate => valine / 2-oxobutanoate => isoleucine (module M00019, complete in this genome)
1) Pyruvate => (S)-2-Acetolactate. (S)-2-Acetolactate + CO2 <=> 2 Pyruvate (R00226, EC 2.2.1.6). Catalysed by acetolactate synthase I/II/III large subunit: ilvB (SeHA_C0127), ilvB (SeHA_C4127), ilvG (SeHA_C4232); acetolactate synthase I/III small subunit: ilvN (SeHA_C0128), ilvN (SeHA_C4126); acetolactate synthase II small subunit: ilvM (SeHA_C4233).
2) (S)-2-Acetolactate <=> 3-Hydroxy-3-methyl-2-oxobutanoic acid (R05071, EC 1.1.1.86). Catalysed by ketol-acid reductoisomerase: SeHA_C4240.
3) 3-Hydroxy-3-methyl-2-oxobutanoic acid => (R)-2,3-Dihydroxy-3-methylbutanoate. (R)-2,3-Dihydroxy-3-methylbutanoate + NADP+ <=> 3-Hydroxy-3-methyl-2-oxobutanoic acid + NADPH + H+ (R04440, EC 1.1.1.86). Catalysed by ketol-acid reductoisomerase: SeHA_C4240.
* Alternative to steps 2-3: (S)-2-Acetolactate => (R)-2,3-Dihydroxy-3-methylbutanoate. (R)-2,3-Dihydroxy-3-methylbutanoate + NADP+ <=> (S)-2-Acetolactate + NADPH + H+ (R04439, EC 1.1.1.86). Catalysed by ketol-acid reductoisomerase: SeHA_C4240.
4) (R)-2,3-Dihydroxy-3-methylbutanoate => 3-Methyl-2-oxobutanoic acid. (R)-2,3-Dihydroxy-3-methylbutanoate <=> 3-Methyl-2-oxobutanoic acid + H2O (R04441, EC 4.2.1.9). Catalysed by dihydroxy-acid dehydratase: SeHA_C3840, ilvD (SeHA_C4235).
5) 3-Methyl-2-oxobutanoic acid <=> L-Valine. L-Valine + 2-Oxoglutarate <=> 3-Methyl-2-oxobutanoic acid + L-Glutamate (R01214, EC 2.6.1.42). Catalysed by branched-chain amino acid aminotransferase: ilvE (SeHA_C4234).
6) New starting compound: 2-Oxobutanoate => (S)-2-Aceto-2-hydroxybutanoate. Pyruvate + 2-Oxobutanoate <=> (S)-2-Aceto-2-hydroxybutanoate + CO2 (R08648, EC 2.2.1.6). Catalysed by acetolactate synthase I/II/III large subunit: ilvB, ilvG; acetolactate synthase I/III small subunit: ilvN; acetolactate synthase II small subunit: ilvM.
7) (S)-2-Aceto-2-hydroxybutanoate <=> (R)-3-Hydroxy-3-methyl-2-oxopentanoate (R05069, EC 1.1.1.86). Catalysed by ketol-acid reductoisomerase: SeHA_C4240.
8) (R)-3-Hydroxy-3-methyl-2-oxopentanoate => (R)-2,3-Dihydroxy-3-methylpentanoate. (R)-2,3-Dihydroxy-3-methylpentanoate + NADP+ <=> (R)-3-Hydroxy-3-methyl-2-oxopentanoate + NADPH + H+ (R05068, EC 1.1.1.86). Catalysed by ketol-acid reductoisomerase: SeHA_C4240.
9) (R)-2,3-Dihydroxy-3-methylpentanoate => (S)-3-Methyl-2-oxopentanoic acid. (R)-2,3-Dihydroxy-3-methylpentanoate <=> (S)-3-Methyl-2-oxopentanoic acid + H2O (R05070, EC 4.2.1.9). Catalysed by dihydroxy-acid dehydratase: SeHA_C3840, ilvD.
10) (S)-3-Methyl-2-oxopentanoic acid <=> L-Isoleucine. L-Isoleucine + 2-Oxoglutarate <=> (S)-3-Methyl-2-oxopentanoic acid + L-Glutamate (R02199, EC 2.6.1.42). Catalysed by branched-chain amino acid aminotransferase: ilvE.

Lysine biosynthesis, succinyl-DAP pathway, aspartate => lysine (module M00016, complete in this genome)
1) L-Aspartate => 4-Phospho-L-aspartate. ATP + L-Aspartate <=> ADP + 4-Phospho-L-aspartate (R00480, EC 2.7.2.4). Catalysed by aspartate kinase: lysC (SeHA_C4562); bifunctional aspartokinase / homoserine dehydrogenase 1: thrA (SeHA_C0002); bifunctional aspartokinase / homoserine dehydrogenase 2: metL (SeHA_C4435).
2) 4-Phospho-L-aspartate => L-Aspartate 4-semialdehyde. L-Aspartate 4-semialdehyde + Orthophosphate + NADP+ <=> 4-Phospho-L-aspartate + NADPH + H+ (R02291, EC 1.2.1.11). Catalysed by aspartate-semialdehyde dehydrogenase: asd (SeHA_C3848).
3) L-Aspartate 4-semialdehyde => (2S,4S)-4-Hydroxy-2,3,4,5-tetrahydrodipicolinate. L-Aspartate 4-semialdehyde + Pyruvate <=> (2S,4S)-4-Hydroxy-2,3,4,5-tetrahydrodipicolinate + H2O (R10147, EC 4.3.3.7). Catalysed by 4-hydroxy-tetrahydrodipicolinate synthase: dapA (SeHA_C2748).
4) (2S,4S)-4-Hydroxy-2,3,4,5-tetrahydrodipicolinate => 2,3,4,5-Tetrahydrodipicolinate. 2,3,4,5-Tetrahydrodipicolinate + NAD+ + H2O <=> (2S,4S)-4-Hydroxy-2,3,4,5-tetrahydrodipicolinate + NADH + H+ (R04198, EC 1.17.1.8). Catalysed by 4-hydroxy-tetrahydrodipicolinate reductase: dapB (SeHA_C0068). Alternatively: 2,3,4,5-Tetrahydrodipicolinate + NADP+ + H2O <=> (2S,4S)-4-Hydroxy-2,3,4,5-tetrahydrodipicolinate + NADPH + H+ (R04199, EC 1.17.1.8). Catalysed by 4-hydroxy-tetrahydrodipicolinate reductase: dapB.
5) 2,3,4,5-Tetrahydrodipicolinate => N-Succinyl-2-L-amino-6-oxoheptanedioate. Succinyl-CoA + 2,3,4,5-Tetrahydrodipicolinate + H2O <=> CoA + N-Succinyl-2-L-amino-6-oxoheptanedioate (R04365, EC 2.3.1.117). Catalysed by 2,3,4,5-tetrahydropyridine-2,6-dicarboxylate N-succinyltransferase: dapD (SeHA_C0250).
6) N-Succinyl-2-L-amino-6-oxoheptanedioate => N-Succinyl-LL-2,6-diaminoheptanedioate. N-Succinyl-LL-2,6-diaminoheptanedioate + 2-Oxoglutarate <=> N-Succinyl-2-L-amino-6-oxoheptanedioate + L-Glutamate (R04475, EC 2.6.1.17). Catalysed by acetylornithine/N-succinyldiaminopimelate aminotransferase: SeHA_C3773.
7) N-Succinyl-LL-2,6-diaminoheptanedioate => LL-2,6-Diaminoheptanedioate. N-Succinyl-LL-2,6-diaminoheptanedioate + H2O <=> Succinate + LL-2,6-Diaminoheptanedioate (R02734, EC 3.5.1.18). Catalysed by succinyl-diaminopimelate desuccinylase: dapE (SeHA_C2742).
8) LL-2,6-Diaminoheptanedioate <=> meso-2,6-Diaminoheptanedioate (R02735, EC 5.1.1.7). Catalysed by diaminopimelate epimerase: dapF (SeHA_C4275).
9) meso-2,6-Diaminoheptanedioate => L-Lysine. meso-2,6-Diaminoheptanedioate <=> L-Lysine + CO2 (R00451, EC 4.1.1.20). Catalysed by diaminopimelate decarboxylase: lysA (SeHA_C3229).

Methionine biosynthesis, aspartate => homoserine => methionine (module M00017, complete in this genome)
1) L-Aspartate => 4-Phospho-L-aspartate. Reaction R00480 (lysC, thrA, metL), as in step 1 of module M00016.
2) 4-Phospho-L-aspartate => L-Aspartate 4-semialdehyde. Reaction R02291 (asd), as in step 2 of module M00016.
3) L-Aspartate 4-semialdehyde => L-Homoserine. L-Homoserine + NAD+ <=> L-Aspartate 4-semialdehyde + NADH + H+ (R01773, EC 1.1.1.3). Catalysed by bifunctional aspartokinase / homoserine dehydrogenase 1: thrA; bifunctional aspartokinase / homoserine dehydrogenase 2: metL. Alternatively: L-Homoserine + NADP+ <=> L-Aspartate 4-semialdehyde + NADPH + H+ (R01775, EC 1.1.1.3). Catalysed by bifunctional aspartokinase / homoserine dehydrogenase 1: thrA; bifunctional aspartokinase / homoserine dehydrogenase 2: metL.
4) L-Homoserine => O-Succinyl-L-homoserine. Succinyl-CoA + L-Homoserine <=> CoA + O-Succinyl-L-homoserine (R01777, EC 2.3.1.46). Catalysed by homoserine O-succinyltransferase/O-acetyltransferase: metA (SeHA_C4515).
5) O-Succinyl-L-homoserine => L-Cystathionine. O-Succinyl-L-homoserine + L-Cysteine <=> L-Cystathionine + Succinate (R03260, EC 2.5.1.48). Catalysed by cystathionine gamma-synthase: metB (SeHA_C4434).
6) From the product of step 3: L-Homoserine => O-Phospho-L-homoserine. ATP + L-Homoserine <=> ADP + O-Phospho-L-homoserine (R01771, EC 2.7.1.39). Catalysed by homoserine kinase: thrB (SeHA_C0003).
7) O-Phospho-L-homoserine => L-Cystathionine. Reaction R13363. No gene is listed for this step.
8) L-Cystathionine => L-Homocysteine. L-Cystathionine + H2O <=> L-Homocysteine + Ammonia + Pyruvate (R01286, EC 4.4.1.13). Catalysed by cysteine-S-conjugate beta-lyase: metC (SeHA_C3409); cysteine-S-conjugate beta-lyase: SeHA_C1734.
9) L-Homocysteine => L-Methionine. 5-Methyltetrahydrofolate + L-Homocysteine <=> Tetrahydrofolate + L-Methionine (R00946, EC 2.1.1.13). Catalysed by 5-methyltetrahydrofolate--homocysteine methyltransferase: metH (SeHA_C4523). Alternatively: 5-Methyltetrahydropteroyltri-L-glutamate + L-Homocysteine <=> Tetrahydropteroyltri-L-glutamate + L-Methionine (R04405, EC 2.1.1.14). Catalysed by 5-methyltetrahydropteroyltriglutamate--homocysteine methyltransferase: metE (SeHA_C4291).

Histidine biosynthesis, PRPP => histidine (module M00026, complete in this genome)
1) 5-Phospho-alpha-D-ribose 1-diphosphate => 1-(5-Phospho-D-ribosyl)-ATP. 1-(5-Phospho-D-ribosyl)-ATP + Diphosphate <=> ATP + 5-Phospho-alpha-D-ribose 1-diphosphate (R01071, EC 2.4.2.17). Catalysed by ATP phosphoribosyltransferase: hisG (SeHA_C2297).
2) 1-(5-Phospho-D-ribosyl)-ATP => Phosphoribosyl-AMP. 1-(5-Phospho-D-ribosyl)-ATP + H2O <=> Phosphoribosyl-AMP + Diphosphate (R04035, EC 3.6.1.31). Catalysed by phosphoribosyl-AMP cyclohydrolase / phosphoribosyl-ATP pyrophosphohydrolase: SeHA_C2304.
3) Phosphoribosyl-AMP => 5-(5-Phospho-D-ribosylaminoformimino)-1-(5-phosphoribosyl)-imidazole-4-carboxamide. Phosphoribosyl-AMP + H2O <=> 5-(5-Phospho-D-ribosylaminoformimino)-1-(5-phosphoribosyl)-imidazole-4-carboxamide (R04037, EC 3.5.4.19). Catalysed by phosphoribosyl-AMP cyclohydrolase / phosphoribosyl-ATP pyrophosphohydrolase: SeHA_C2304.
4) 5-(5-Phospho-D-ribosylaminoformimino)-1-(5-phosphoribosyl)-imidazole-4-carboxamide <=> N-(5'-Phospho-D-1'-ribulosylformimino)-5-amino-1-(5''-phospho-D-ribosyl)-4-imidazolecarboxamide (R04640, EC 5.3.1.16). Catalysed by phosphoribosylformimino-5-aminoimidazole carboxamide ribotide isomerase: hisA (SeHA_C2302).
5) N-(5'-Phospho-D-1'-ribulosylformimino)-5-amino-1-(5''-phospho-D-ribosyl)-4-imidazolecarboxamide => D-erythro-1-(Imidazol-4-yl)glycerol 3-phosphate. N-(5'-Phospho-D-1'-ribulosylformimino)-5-amino-1-(5''-phospho-D-ribosyl)-4-imidazolecarboxamide + L-Glutamine <=> D-erythro-1-(Imidazol-4-yl)glycerol 3-phosphate + 1-(5'-Phosphoribosyl)-5-amino-4-imidazolecarboxamide + L-Glutamate (R04558, EC 4.3.2.10). Catalysed by imidazole glycerol-phosphate synthase subunit HisF: hisF (SeHA_C2303); imidazole glycerol-phosphate synthase subunit HisH: hisH (SeHA_C2301).
6) D-erythro-1-(Imidazol-4-yl)glycerol 3-phosphate => 3-(Imidazol-4-yl)-2-oxopropyl phosphate. D-erythro-1-(Imidazol-4-yl)glycerol 3-phosphate <=> 3-(Imidazol-4-yl)-2-oxopropyl phosphate + H2O (R03457, EC 4.2.1.19). Catalysed by imidazoleglycerol-phosphate dehydratase / histidinol-phosphatase: hisB (SeHA_C2300).
7) 3-(Imidazol-4-yl)-2-oxopropyl phosphate => L-Histidinol phosphate. L-Histidinol phosphate + 2-Oxoglutarate <=> 3-(Imidazol-4-yl)-2-oxopropyl phosphate + L-Glutamate (R03243, EC 2.6.1.9). Catalysed by histidinol-phosphate aminotransferase: hisC (SeHA_C2299).
8) L-Histidinol phosphate => L-Histidinol. L-Histidinol phosphate + H2O <=> L-Histidinol + Orthophosphate (R03013, EC 3.1.3.15). Catalysed by imidazoleglycerol-phosphate dehydratase / histidinol-phosphatase: hisB.
9) L-Histidinol => L-Histidinal. L-Histidinol + NAD+ <=> L-Histidinal + NADH + H+ (R03012, EC 1.1.1.23). Catalysed by histidinol dehydrogenase: hisD (SeHA_C2298).
10) L-Histidinal => L-Histidine. L-Histidinal + H2O + NAD+ <=> L-Histidine + NADH + H+ (R01163, EC 1.1.1.23). Catalysed by histidinol dehydrogenase: hisD.

Shikimate pathway, phosphoenolpyruvate + erythrose-4P => chorismate (module M00022, complete in this genome)
1) Phosphoenolpyruvate + D-Erythrose 4-phosphate => 2-Dehydro-3-deoxy-D-arabino-heptonate 7-phosphate. Phosphoenolpyruvate + D-Erythrose 4-phosphate + H2O <=> 2-Dehydro-3-deoxy-D-arabino-heptonate 7-phosphate + Orthophosphate (R01826, EC 2.5.1.54). Catalysed by 3-deoxy-7-phosphoheptulonate synthase: aroG (SeHA_C0887), aroH (SeHA_C1476), aroF (SeHA_C2885).
2) 2-Dehydro-3-deoxy-D-arabino-heptonate 7-phosphate => 3-Dehydroquinate. 2-Dehydro-3-deoxy-D-arabino-heptonate 7-phosphate <=> 3-Dehydroquinate + Orthophosphate (R03083, EC 4.2.3.4). Catalysed by 3-dehydroquinate synthase: aroB (SeHA_C3792).
3) 3-Dehydroquinate => 3-Dehydroshikimate. 3-Dehydroquinate <=> 3-Dehydroshikimate + H2O (R03084, EC 4.2.1.10). Catalysed by 3-dehydroquinate dehydratase I: aroD (SeHA_C1489).
4) 3-Dehydroshikimate => Shikimate. Shikimate + NADP+ <=> 3-Dehydroshikimate + NADPH + H+ (R02413, EC 1.1.1.25). Catalysed by shikimate dehydrogenase: aroE (SeHA_C3705).
5) Shikimate => Shikimate 3-phosphate. ATP + Shikimate <=> ADP + Shikimate 3-phosphate (R02412, EC 2.7.1.71). Catalysed by shikimate kinase: aroK (SeHA_C0486), aroK (SeHA_C3793).
6) Shikimate 3-phosphate => 5-O-(1-Carboxyvinyl)-3-phosphoshikimate. Phosphoenolpyruvate + Shikimate 3-phosphate <=> Orthophosphate + 5-O-(1-Carboxyvinyl)-3-phosphoshikimate (R03460, EC 2.5.1.19). Catalysed by 3-phosphoshikimate 1-carboxyvinyltransferase: aroA (SeHA_C1076).
7) 5-O-(1-Carboxyvinyl)-3-phosphoshikimate => Chorismate. 5-O-(1-Carboxyvinyl)-3-phosphoshikimate <=> Chorismate + Orthophosphate (R01714, EC 4.2.3.5). Catalysed by chorismate synthase: aroC (SeHA_C2626).

Tryptophan biosynthesis, chorismate => tryptophan (module M00023, complete in this genome)
1) Chorismate => Anthranilate. Chorismate + Ammonia <=> Anthranilate + Pyruvate + H2O (R00985, EC 4.1.3.27). Catalysed by anthranilate synthase component I: trpE (SeHA_C1913); anthranilate synthase/phosphoribosyltransferase: trpD (SeHA_C1914). Alternatively: Chorismate + L-Glutamine <=> Anthranilate + Pyruvate + L-Glutamate (R00986, EC 4.1.3.27). Catalysed by anthranilate synthase component I: trpE; anthranilate synthase/phosphoribosyltransferase: trpD.
2) Anthranilate => N-(5-Phospho-D-ribosyl)anthranilate. N-(5-Phospho-D-ribosyl)anthranilate + Diphosphate <=> Anthranilate + 5-Phospho-alpha-D-ribose 1-diphosphate (R01073, EC 2.4.2.18). Catalysed by anthranilate synthase/phosphoribosyltransferase: trpD.
3) N-(5-Phospho-D-ribosyl)anthranilate <=> 1-(2-Carboxyphenylamino)-1-deoxy-D-ribulose 5-phosphate (R03509, EC 5.3.1.24). Catalysed by indole-3-glycerol phosphate synthase / phosphoribosylanthranilate isomerase: SeHA_C1915.
4) 1-(2-Carboxyphenylamino)-1-deoxy-D-ribulose 5-phosphate => Indoleglycerol phosphate. 1-(2-Carboxyphenylamino)-1-deoxy-D-ribulose 5-phosphate <=> Indoleglycerol phosphate + CO2 + H2O (R03508, EC 4.1.1.48). Catalysed by indole-3-glycerol phosphate synthase / phosphoribosylanthranilate isomerase: SeHA_C1915.
5) Indoleglycerol phosphate => L-Tryptophan. L-Serine + Indoleglycerol phosphate <=> L-Tryptophan + D-Glyceraldehyde 3-phosphate + H2O (R02722, EC 4.2.1.20). Catalysed by tryptophan synthase alpha chain: trpA (SeHA_C1917); tryptophan synthase beta chain: trpB (SeHA_C1916).

Glycolysis, core module involving three-carbon compounds (module M00002, complete in this genome)
1) Glycerone phosphate <=> D-Glyceraldehyde 3-phosphate. D-Glyceraldehyde 3-phosphate <=> Glycerone phosphate (R01015, EC 5.3.1.1). Catalysed by triosephosphate isomerase (TIM): tpiA (SeHA_C4412).
2) D-Glyceraldehyde 3-phosphate <=> 3-Phospho-D-glyceroyl phosphate. D-Glyceraldehyde 3-phosphate + Orthophosphate + NAD+ <=> 3-Phospho-D-glyceroyl phosphate + NADH + H+ (R01061, EC 1.2.1.12). Catalysed by glyceraldehyde 3-phosphate dehydrogenase (phosphorylating): gapA (SeHA_C1417).
3) 3-Phospho-D-glyceroyl phosphate <=> 3-Phospho-D-glycerate. ATP + 3-Phospho-D-glycerate <=> ADP + 3-Phospho-D-glyceroyl phosphate (R01512, EC 2.7.2.3). Catalysed by phosphoglycerate kinase: pgk (SeHA_C3306).
4) 3-Phospho-D-glycerate <=> 2-Phospho-D-glycerate. 2-Phospho-D-glycerate <=> 3-Phospho-D-glycerate (R01518, EC 5.4.2.11, 5.4.2.12). Catalysed by 2,3-bisphosphoglycerate-dependent phosphoglycerate mutase: gpmA (SeHA_C0899); 2,3-bisphosphoglycerate-independent phosphoglycerate mutase: gpmI (SeHA_C4029); 2,3-bisphosphoglycerate-dependent phosphoglycerate mutase: SeHA_C4995.
5) 2-Phospho-D-glycerate <=> Phosphoenolpyruvate. 2-Phospho-D-glycerate <=> Phosphoenolpyruvate + H2O (R00658, EC 4.2.1.11). Catalysed by enolase 1/2/3: eno (SeHA_C3149).
6) Phosphoenolpyruvate => Pyruvate. ATP + Pyruvate <=> ADP + Phosphoenolpyruvate (R00200, EC 2.7.1.40). Catalysed by pyruvate kinase: pykF (SeHA_C1511), pykA (SeHA_C2102).

Ornithine biosynthesis, glutamate => ornithine (module M00028, complete in this genome)
1) L-Glutamate => N-Acetyl-L-glutamate. Acetyl-CoA + L-Glutamate <=> CoA + N-Acetyl-L-glutamate (R00259, EC 2.3.1.1). Catalysed by amino-acid N-acetyltransferase: argA (SeHA_C3204).
2) N-Acetyl-L-glutamate => N-Acetyl-L-glutamate 5-phosphate. ATP + N-Acetyl-L-glutamate <=> ADP + N-Acetyl-L-glutamate 5-phosphate (R02649, EC 2.7.2.8). Catalysed by acetylglutamate kinase: argB (SeHA_C4450).
3) N-Acetyl-L-glutamate 5-phosphate => N-Acetyl-L-glutamate 5-semialdehyde. N-Acetyl-L-glutamate 5-semialdehyde + Orthophosphate + NADP+ <=> N-Acetyl-L-glutamate 5-phosphate + NADPH + H+ (R03443, EC 1.2.1.38). Catalysed by N-acetyl-gamma-glutamyl-phosphate reductase: argC (SeHA_C4449).
4) N-Acetyl-L-glutamate 5-semialdehyde => N-Acetylornithine. N-Acetylornithine + 2-Oxoglutarate <=> N-Acetyl-L-glutamate 5-semialdehyde + L-Glutamate (R02283, EC 2.6.1.11). Catalysed by acetylornithine/N-succinyldiaminopimelate aminotransferase: SeHA_C3773.
5) N-Acetylornithine => L-Ornithine. N-Acetylornithine + H2O <=> Acetate + L-Ornithine (R00669, EC 3.5.1.16). Catalysed by acetylornithine deacetylase: argE (SeHA_C4448).

Pentose phosphate pathway, non-oxidative phase, fructose-6P => ribose-5P (module M00007, complete in this genome)
1) D-Fructose 6-phosphate + D-Glyceraldehyde 3-phosphate <=> D-Erythrose 4-phosphate + D-Xylulose 5-phosphate (R01067, EC 2.2.1.1). Catalysed by transketolase: SeHA_C2581, SeHA_C2582, tkt (SeHA_C2733), tktA (SeHA_C3313).
2) D-Erythrose 4-phosphate + D-Fructose 6-phosphate <=> Sedoheptulose 7-phosphate + D-Glyceraldehyde 3-phosphate. Sedoheptulose 7-phosphate + D-Glyceraldehyde 3-phosphate <=> D-Erythrose 4-phosphate + D-Fructose 6-phosphate (R08575, EC 2.2.1.2). Catalysed by transaldolase: tal2 (SeHA_C0007), tal1 (SeHA_C2732).
3) Sedoheptulose 7-phosphate + D-Glyceraldehyde 3-phosphate <=> D-Ribose 5-phosphate + D-Xylulose 5-phosphate (R01641, EC 2.2.1.1). Catalysed by transketolase: SeHA_C2581, SeHA_C2582, tkt, tktA.
4) D-Xylulose 5-phosphate <=> D-Ribulose 5-phosphate. D-Ribulose 5-phosphate <=> D-Xylulose 5-phosphate (R01529, EC 5.1.3.1). Catalysed by ribulose-phosphate 3-epimerase: rpe (SeHA_C3254), rpe (SeHA_C3789), SeHA_C4411.
5) D-Ribulose 5-phosphate <=> D-Ribose 5-phosphate. D-Ribose 5-phosphate <=> D-Ribulose 5-phosphate (R01056, EC 5.3.1.6). Catalysed by ribose 5-phosphate isomerase B: SeHA_C3259.

Formaldehyde assimilation, ribulose monophosphate pathway (module M00345, complete in this genome)
1) D-Ribulose 5-phosphate + Formaldehyde <=> D-arabino-Hex-3-ulose 6-phosphate (R05338, EC 4.1.2.43). Catalysed by 3-hexulose-6-phosphate synthase: hxlA (SeHA_C2929).
2) D-arabino-Hex-3-ulose 6-phosphate <=> D-Fructose 6-phosphate (R05339, EC 5.3.1.27). Catalysed by 6-phospho-3-hexuloisomerase: hxlB (SeHA_C2930), SeHA_C3252.
3) D-Fructose 6-phosphate <=> D-Fructose 1,6-bisphosphate. ATP + D-Fructose 6-phosphate <=> ADP + D-Fructose 1,6-bisphosphate (R00756, EC 2.7.1.11). Catalysed by 6-phosphofructokinase 1: pfkA (SeHA_C4393); 6-phosphofructokinase 2: pfkB (SeHA_C1455).
4) D-Fructose 1,6-bisphosphate <=> D-Glyceraldehyde 3-phosphate. D-Fructose 1,6-bisphosphate <=> Glycerone phosphate + D-Glyceraldehyde 3-phosphate (R01068, EC 4.1.2.13). Catalysed by fructose-bisphosphate aldolase, class II: fbaA (SeHA_C3305).

Serine biosynthesis, glycerate-3P => serine (module M00020, complete in this genome)
1) 3-Phospho-D-glycerate <=> 3-Phosphonooxypyruvate. 3-Phospho-D-glycerate + NAD+ <=> 3-Phosphonooxypyruvate + NADH + H+ (R01513, EC 1.1.1.95). Catalysed by D-3-phosphoglycerate dehydrogenase / 2-oxoglutarate reductase: serA (SeHA_C3297).
2) 3-Phosphonooxypyruvate <=> O-Phospho-L-serine. O-Phospho-L-serine + 2-Oxoglutarate <=> 3-Phosphonooxypyruvate + L-Glutamate (R04173, EC 2.6.1.52). Catalysed by phosphoserine aminotransferase: serC (SeHA_C1075).
3) O-Phospho-L-serine => L-Serine. O-Phospho-L-serine + H2O <=> L-Serine + Orthophosphate (R00582, EC 3.1.3.3). Catalysed by phosphoserine phosphatase: serB (SeHA_C4988).

Phenylalanine biosynthesis, chorismate => phenylpyruvate => phenylalanine (module M00024, complete in this genome)
1) Chorismate <=> Prephenate (R01715, EC 5.4.99.5). Catalysed by chorismate mutase: SeHA_C1390; chorismate mutase / prephenate dehydratase: SeHA_C2882; chorismate mutase / prephenate dehydrogenase: tyrA (SeHA_C2884).
2) Prephenate => Phenylpyruvate. Prephenate <=> Phenylpyruvate + H2O + CO2 (R01373, EC 4.2.1.51). Catalysed by chorismate mutase / prephenate dehydratase: SeHA_C2882.
3) Phenylpyruvate => L-Phenylalanine. L-Phenylalanine + 2-Oxoglutarate <=> Phenylpyruvate + L-Glutamate (R00694, EC 2.6.1.1, 2.6.1.57, 2.6.1.9). Catalysed by aspartate aminotransferase: aspC (SeHA_C1096); histidinol-phosphate aminotransferase: hisC; aromatic-amino-acid transaminase: SeHA_C4591.

Tyrosine biosynthesis, chorismate => HPP => tyrosine (module M00025, complete in this genome)
1) Chorismate => Prephenate. Reaction R01715 (SeHA_C1390, SeHA_C2882, tyrA), as in step 1 of module M00024.
2) Prephenate => 3-(4-Hydroxyphenyl)pyruvate. Prephenate + NAD+ <=> 3-(4-Hydroxyphenyl)pyruvate + CO2 + NADH + H+ (R01728, EC 1.3.1.12). Catalysed by chorismate mutase / prephenate dehydrogenase: tyrA.
3) 3-(4-Hydroxyphenyl)pyruvate => L-Tyrosine. L-Tyrosine + 2-Oxoglutarate <=> 3-(4-Hydroxyphenyl)pyruvate + L-Glutamate (R00734, EC 2.6.1.1, 2.6.1.57, 2.6.1.9). Catalysed by aspartate aminotransferase: aspC; histidinol-phosphate aminotransferase: hisC; aromatic-amino-acid transaminase: SeHA_C4591.

Citrate cycle, first carbon oxidation, oxaloacetate => 2-oxoglutarate (module M00010, complete in this genome)
1) Oxaloacetate + Acetyl-CoA => Citrate. Citrate + CoA <=> Acetyl-CoA + H2O + Oxaloacetate (R00351, EC 2.3.3.1, 2.3.3.5). Catalysed by citrate synthase: gltA (SeHA_C0854); 2-methylcitrate synthase: prpC (SeHA_C0463).
2) Citrate => Isocitrate. Citrate <=> cis-Aconitate + H2O (R01325, EC 4.2.1.3). Catalysed by aconitate hydratase: acnA (SeHA_C1899); aconitate hydratase 2 / 2-methylisocitrate dehydratase: acnB (SeHA_C0173). Then: Isocitrate <=> cis-Aconitate + H2O (R01900, EC 4.2.1.3). Catalysed by aconitate hydratase: acnA; aconitate hydratase 2 / 2-methylisocitrate dehydratase: acnB. Alternatively: Citrate <=> Isocitrate (R01324, EC 4.2.1.3). Catalysed by aconitate hydratase: acnA; aconitate hydratase 2 / 2-methylisocitrate dehydratase: acnB.
3) Isocitrate => 2-Oxoglutarate. Isocitrate + NADP+ <=> Oxalosuccinate + NADPH + H+ (R01899, EC 1.1.1.42). Catalysed by isocitrate dehydrogenase: icd (SeHA_C1355). Then: Oxalosuccinate <=> 2-Oxoglutarate + CO2 (R00268, EC 1.1.1.42). Catalysed by isocitrate dehydrogenase: icd. Alternatively: Isocitrate + NADP+ <=> 2-Oxoglutarate + CO2 + NADPH + H+ (R00267, EC 1.1.1.42). Catalysed by isocitrate dehydrogenase: icd.

Proline biosynthesis, glutamate => proline (module M00015, complete in this genome)
1) L-Glutamate => L-Glutamyl 5-phosphate. ATP + L-Glutamate <=> ADP + L-Glutamyl 5-phosphate (R00239, EC 2.7.2.11). Catalysed by glutamate 5-kinase: proB (SeHA_C0363).
2) L-Glutamyl 5-phosphate => L-Glutamate 5-semialdehyde. L-Glutamate 5-semialdehyde + Orthophosphate + NADP+ <=> L-Glutamyl 5-phosphate + NADPH + H+ (R03313, EC 1.2.1.41). Catalysed by glutamate-5-semialdehyde dehydrogenase: proA (SeHA_C0364).
3) L-Glutamate 5-semialdehyde => (S)-1-Pyrroline-5-carboxylate. L-Glutamate 5-semialdehyde <=> (S)-1-Pyrroline-5-carboxylate + H2O (R03314). Non-enzymatic.
4) (S)-1-Pyrroline-5-carboxylate => L-Proline. L-Proline + NADP+ <=> (S)-1-Pyrroline-5-carboxylate + NADPH + H+ (R01251, EC 1.5.1.2). Catalysed by pyrroline-5-carboxylate reductase: proC (SeHA_C0483).

Arginine biosynthesis, ornithine => arginine (module M00844, complete in this genome)
1) Carbamoyl phosphate + L-Ornithine => L-Citrulline. Carbamoyl phosphate + L-Ornithine <=> Orthophosphate + L-Citrulline (R01398, EC 2.1.3.3). Catalysed by ornithine carbamoyltransferase: argF (SeHA_C4867), argF (SeHA_C4872).
2) L-Citrulline + L-Aspartate => N-(L-Arginino)succinate. ATP + L-Citrulline + L-Aspartate <=> AMP + Diphosphate + N-(L-Arginino)succinate (R01954, EC 6.3.4.5). Catalysed by argininosuccinate synthase: argG (SeHA_C3585).
3) N-(L-Arginino)succinate => L-Arginine + Fumarate. N-(L-Arginino)succinate <=> Fumarate + L-Arginine (R01086, EC 4.3.2.1). Catalysed by argininosuccinate lyase: argH (SeHA_C4451).

Cysteine biosynthesis, serine => cysteine (module M00021, complete in this genome)
1) L-Serine => O-Acetyl-L-serine. L-Serine + Acetyl-CoA <=> O-Acetyl-L-serine + CoA (R00586, EC 2.3.1.30). Catalysed by serine O-acetyltransferase: cysE (SeHA_C4024).
2) O-Acetyl-L-serine + Hydrogen sulfide => L-Cysteine. O-Acetyl-L-serine + Hydrogen sulfide <=> L-Cysteine + Acetate (R00897, EC 2.5.1.47). Catalysed by cysteine synthase: SeHA_C0561, cysK (SeHA_C2689).

Isoleucine biosynthesis, pyruvate => 2-oxobutanoate (module M00535, partly present)
1) Pyruvate => (R)-2-Methylmalate. Reaction R07399. No gene is listed for this step.
2) (R)-2-Methylmalate => 2-Methylmaleate. (R)-2-Methylmalate <=> 2-Methylmaleate + H2O (R03896, EC 4.2.1.35). Catalysed by 3-isopropylmalate/(R)-2-methylmalate dehydratase large subunit: leuC (SeHA_C0122), leuC (SeHA_C0421); 3-isopropylmalate/(R)-2-methylmalate dehydratase small subunit: leuD (SeHA_C0121), leuD (SeHA_C0422).
3) 2-Methylmaleate => D-erythro-3-Methylmalate. 2-Methylmaleate + H2O <=> D-erythro-3-Methylmalate (R03898, EC 4.2.1.35). Catalysed by 3-isopropylmalate/(R)-2-methylmalate dehydratase large subunit: leuC; 3-isopropylmalate/(R)-2-methylmalate dehydratase small subunit: leuD.
4) D-erythro-3-Methylmalate => 2-Oxobutanoate. 2-Oxobutanoate + CO2 + NADH + H+ <=> D-erythro-3-Methylmalate + NAD+ (R00994, EC 1.1.1.85). Catalysed by 3-isopropylmalate dehydrogenase: leuB (SeHA_C0123).

Cysteine biosynthesis, methionine => cysteine (module M00609, partly present)
1) L-Methionine => S-Adenosyl-L-methionine. Orthophosphate + Diphosphate + S-Adenosyl-L-methionine <=> ATP + L-Methionine + H2O (R00177, EC 2.5.1.6). Catalysed by S-adenosylmethionine synthetase: metK (SeHA_C3328).
2) S-Adenosyl-L-methionine => S-Adenosyl-L-homocysteine. Reaction R10404. No gene is listed for this step.
3) S-Adenosyl-L-homocysteine => S-Ribosyl-L-homocysteine. S-Adenosyl-L-homocysteine + H2O <=> S-Ribosyl-L-homocysteine + Adenine (R00194, EC 3.2.2.9). Catalysed by adenosylhomocysteine nucleosidase: mtnN (SeHA_C0244).
4) S-Ribosyl-L-homocysteine => L-Homocysteine. S-Ribosyl-L-homocysteine <=> (S)-4,5-Dihydroxypentane-2,3-dione + L-Homocysteine (R01291, EC 4.4.1.21). Catalysed by S-ribosylhomocysteine lyase: luxS (SeHA_C3001).
5) L-Homocysteine => L-Cystathionine. Reaction R10305. No gene is listed for this step.
6) L-Cystathionine => L-Cysteine. Reaction R01001. No gene is listed for this step.

Further reactions
* N-Acetyl-L-citrulline => L-Citrulline. N-Acetyl-L-citrulline + H2O <=> Acetate + L-Citrulline (R09107, EC 3.5.1.16). Catalysed by acetylornithine deacetylase: argE.
* L-Threonine => 2-Oxobutanoate. L-Threonine <=> 2-Oxobutanoate + Ammonia (R00996, EC 4.3.1.19). Catalysed by threonine dehydratase: tdcB (SeHA_C3539), ilvA (SeHA_C4236).
* O-Phospho-L-homoserine => L-Threonine. O-Phospho-L-homoserine + H2O <=> L-Threonine + Orthophosphate (R01466, EC 4.2.3.1). Catalysed by threonine synthase: thrC (SeHA_C0004).
* Prephenate => L-Arogenate. Oxaloacetate + L-Arogenate <=> L-Aspartate + Prephenate (R01731, EC 2.6.1.57). Catalysed by aromatic-amino-acid transaminase: SeHA_C4591.
* L-Arogenate => L-Phenylalanine. L-Arogenate <=> L-Phenylalanine + H2O + CO2 (R00691, EC 4.2.1.51). Catalysed by chorismate mutase / prephenate dehydratase: SeHA_C2882.
* D-Ribose 5-phosphate => 5-Phospho-alpha-D-ribose 1-diphosphate. ATP + D-Ribose 5-phosphate <=> AMP + 5-Phospho-alpha-D-ribose 1-diphosphate (R01049, EC 2.7.6.1). Catalysed by ribose-phosphate pyrophosphokinase: prs (SeHA_C1977).
* 3-Methyl-2-oxobutanoic acid => alpha-Isopropylmalate. alpha-Isopropylmalate + CoA <=> Acetyl-CoA + 3-Methyl-2-oxobutanoic acid + H2O (R01213, EC 2.3.3.13). Catalysed by 2-isopropylmalate synthase: leuA (SeHA_C0124).
* alpha-Isopropylmalate => (2R,3S)-3-Isopropylmalate. (2R,3S)-3-Isopropylmalate <=> alpha-Isopropylmalate (R10170, EC 4.2.1.33). Catalysed by 3-isopropylmalate/(R)-2-methylmalate dehydratase large subunit: leuC; 3-isopropylmalate/(R)-2-methylmalate dehydratase small subunit: leuD.
* (2R,3S)-3-Isopropylmalate => 4-Methyl-2-oxopentanoate. (2R,3S)-3-Isopropylmalate + NAD+ <=> 4-Methyl-2-oxopentanoate + CO2 + NADH + H+ (R10052, EC 1.1.1.85). Catalysed by 3-isopropylmalate dehydrogenase: leuB.
* L-Aspartate <=> Oxaloacetate. L-Aspartate + 2-Oxoglutarate <=> Oxaloacetate + L-Glutamate (R00355, EC 2.6.1.1). Catalysed by aspartate aminotransferase: aspC.
* L-Aspartate => L-Asparagine. ATP + L-Aspartate + Ammonia <=> AMP + Diphosphate + L-Asparagine (R00483, EC 6.3.1.1). Catalysed by aspartate--ammonia ligase: asnA (SeHA_C4210).
* L-Aspartate => L-Asparagine. ATP + L-Aspartate + L-Glutamine + H2O <=> AMP + Diphosphate + L-Asparagine + L-Glutamate (R00578, EC 6.3.5.4). Catalysed by asparagine synthase (glutamine-hydrolysing): asnB (SeHA_C0799).
* L-Glutamate => L-Glutamine. ATP + L-Glutamate + Ammonia <=> ADP + Orthophosphate + L-Glutamine (R00253, EC 6.3.1.2). Catalysed by glutamine synthetase: glnA (SeHA_C4335).
* L-Glutamine => L-Glutamate. 2 L-Glutamate + NADP+ <=> L-Glutamine + 2-Oxoglutarate + NADPH + H+ (R00114, EC 1.4.1.13). Catalysed by glutamate synthase (NADPH) small chain: gltD (SeHA_C3629).
* L-Threonine <=> Glycine. L-Threonine <=> Glycine + Acetaldehyde (R00751, EC 4.1.2.48). Catalysed by threonine aldolase: ltaE (SeHA_C1032).
* Glycine <=> L-Serine. 5,10-Methylenetetrahydrofolate + Glycine + H2O <=> Tetrahydrofolate + L-Serine (R00945, EC 2.1.2.1). Catalysed by glycine hydroxymethyltransferase: glyA (SeHA_C2817).
* L-Serine => Pyruvate. L-Serine <=> Pyruvate + Ammonia (R00220, EC 4.3.1.17, 4.3.1.19). Catalysed by L-serine dehydratase: SeHA_C2027, SeHA_C2431, SeHA_C3179, SeHA_C3535; threonine dehydratase: tdcB, ilvA.
* 2-Oxoglutarate <=> L-Glutamate. L-Alanine + 2-Oxoglutarate <=> Pyruvate + L-Glutamate (R00258, EC 2.6.1.2). Catalysed by alanine-synthesizing transaminase: SeHA_C2571.
* (S)-1-Pyrroline-5-carboxylate => L-Proline. L-Proline + NAD+ <=> (S)-1-Pyrroline-5-carboxylate + NADH + H+ (R01248, EC 1.5.1.2). Catalysed by pyrroline-5-carboxylate reductase: proC.
* O-Phospho-L-serine => L-Cysteine. O-Phospho-L-serine + Hydrogen sulfide <=> L-Cysteine + Orthophosphate (R07274, EC 2.5.1.47). Catalysed by cysteine synthase: SeHA_C0561, cysK.
* O-Acetyl-L-serine => S-Sulfo-L-cysteine. O-Acetyl-L-serine + Thiosulfate <=> S-Sulfo-L-cysteine + Acetate (R03132, EC 2.5.1.144). Catalysed by S-sulfo-L-cysteine synthase (O-acetyl-L-serine-dependent): cysM (SeHA_C2700).
* L-Histidinol => L-Histidine. L-Histidinol + 2 NAD+ + H2O <=> L-Histidine + 2 NADH + 2 H+ (R01158, EC 1.1.1.23). Catalysed by histidinol dehydrogenase: hisD.
* L-Leucine <=> 4-Methyl-2-oxopentanoate. L-Leucine + 2-Oxoglutarate <=> 4-Methyl-2-oxopentanoate + L-Glutamate (R01090, EC 2.6.1.42). Catalysed by branched-chain amino acid aminotransferase: ilvE.

Modules complete in this genome
* Valine/isoleucine biosynthesis, pyruvate => valine / 2-oxobutanoate => isoleucine (M00019)
* Serine biosynthesis, glycerate-3P => serine (M00020)
* Cysteine biosynthesis, serine => cysteine (M00021)
* Shikimate pathway, phosphoenolpyruvate + erythrose-4P => chorismate (M00022)
* Tryptophan biosynthesis, chorismate => tryptophan (M00023)
* Phenylalanine biosynthesis, chorismate => phenylpyruvate => phenylalanine (M00024)
* Tyrosine biosynthesis, chorismate => HPP => tyrosine (M00025)
* Histidine biosynthesis, PRPP => histidine (M00026)
* Ornithine biosynthesis, glutamate => ornithine (M00028)
* Formaldehyde assimilation, ribulose monophosphate pathway (M00345)
* Citrate cycle, first carbon oxidation, oxaloacetate => 2-oxoglutarate (M00010)
* Glycolysis, core module involving three-carbon compounds (M00002)
* PRPP biosynthesis, ribose-5P => PRPP (M00005)
* Pentose phosphate pathway, non-oxidative phase, fructose-6P => ribose-5P (M00007)
* Proline biosynthesis, glutamate => proline (M00015)
* Lysine biosynthesis, succinyl-DAP pathway, aspartate => lysine (M00016)
* Methionine biosynthesis, aspartate => homoserine => methionine (M00017)
* Threonine biosynthesis, aspartate => homoserine => threonine (M00018)
* Isoleucine biosynthesis, threonine => 2-oxobutanoate => isoleucine (M00570)
* Leucine biosynthesis, 2-oxoisovalerate => 2-oxoisocaproate (M00432)
* Arginine biosynthesis, ornithine => arginine (M00844)
